AGORA2 Salmonella enterica subsp enterica serovar Agona str 15 H 03: Exchange/demand reaction
Organism: Salmonella enterica subsp enterica serovar Agona str 15 H 03
226 reactions and 112 genes.

1. Demand for ATP, Cytosolic (DM_atp_c_)
   ATP + H2O => ADP + H+ + phosphate  (cytosol)
   MetaNetX MNXR892

2. DNA replication (dreplication)
   => DNA replication  (cytosol)
   Genes: SA15_RS08180 and SA15_RS24440 and (SA15_RS24855 or WP_000072046.1) and (SA15_RS24840 or WP_000059093.1) and SA15_RS08145 and unknown genes and SA15_RS22005 and SA15_RS13835 and (SA15_RS17655 or SA15_RS29465) and (WP_001281271.1 or SA15_RS23240) and SA15_RS19010 and unknown genes and (WP_000918865.1 or SA15_RS13955 or WP_006810290.1) and unknown gene and SA15_RS24845 and SA15_RS26115 and SA15_RS15995 and unknown gene and SA15_RS10350 and SA15_RS11100

3. Protein biosynthesis (pbiosynthesis)
   => Protein biosynthesis  (cytosol)
   Genes: SA15_RS26400 and SA15_RS26370 and (SA15_RS23475 or SA15_RS28020) and SA15_RS08780 and SA15_RS26190 and SA15_RS26355 and unknown gene and SA15_RS12550 and SA15_RS26090 and SA15_RS26450 and SA15_RS15205 and SA15_RS26365 and SA15_RS14375 and SA15_RS11570 and SA15_RS26440 and SA15_RS05855 and SA15_RS11110 and SA15_RS26375 and SA15_RS22330 and SA15_RS14570 and SA15_RS14630 and SA15_RS13360 and SA15_RS08765 and SA15_RS26445 and SA15_RS09295 and SA15_RS07470 and SA15_RS26345 and SA15_RS25560 and SA15_RS26360 and SA15_RS28225 and SA15_RS19710 and (SA15_RS26295 or WP_001285165.1) and SA15_RS11585 and SA15_RS21785 and SA15_RS22335 and SA15_RS26390 and SA15_RS24055 and SA15_RS15245 and unknown gene and SA15_RS14635 and unknown gene and SA15_RS26650 and SA15_RS28235 and SA15_RS21020 and SA15_RS24045 and SA15_RS26660 and SA15_RS08760 and SA15_RS26335 and SA15_RS28230 and SA15_RS26415 and SA15_RS14575 and SA15_RS09540 and SA15_RS26340 and SA15_RS26455 and SA15_RS24835 and SA15_RS12555 and SA15_RS26395 and SA15_RS26325 and SA15_RS26425 and SA15_RS14370 and SA15_RS05275 and SA15_RS08775 and SA15_RS26385 and SA15_RS26410 and (SA15_RS22010 or SA15_RS10275) and SA15_RS26420 and SA15_RS26380 and SA15_RS26430 and SA15_RS13950 and SA15_RS26665 and (SA15_RS10280 or SA15_RS06555) and unknown gene and SA15_RS08770 and SA15_RS26405 and SA15_RS26435 and SA15_RS10610 and SA15_RS27065

4. RNA transcription (rtranscription)
   => RNA transcription  (cytosol)
   Genes: SA15_RS28220 and unknown gene and SA15_RS13925 and SA15_RS11580 and unknown gene and SA15_RS28215 and (SA15_RS13960 or WP_001120159.1) and SA15_RS06655 and unknown gene and SA15_RS20850 and (SA15_RS14300 or WP_001031038.1) and (SA15_RS24830 or WP_000239725.1) and SA15_RS26330

Boundary reactions, cytosol, leaves the system: 4-Hydroxy-benzyl alcohol; 5-deoxyribose; 5-Methylthio-D-ribose; S-Adenosyl-4-methylthio-2-oxobutanoate; Hydroquinone; Sodium; Biotin; 5-Deoxyadenosine; [ThiS protein].

Boundary reactions, cytosol, both ways: 4,5-dihydroxy-2,3-pentanedione; Produced biomass; Peptidoglycan polymer (n-1 subunits); 5,6-Dimethylbenzimidazole; Sulfur; Thiocarboxy-[ThiS protein].

Boundary reactions, extracellular space, both ways: (S)-propane-1,2-diol; 1,5-Diaminopentane; 2-Dehydro-3-deoxy-D-gluconate; 2-Demethylmenaquinone 8; (3,4-dihydroxyphenyl)acetate; L-dopa; 3-Hydroxyphenylacetate; 4-Aminobutanoate; 5-Aminosalicylic Acid (Mesalamine); 5-Fluorouracil; 7-Aminoclonazepam; chenodeoxycholate; Acetate; N-Acetyl-5-Aminosalicylic Acid; Acetaldehyde; N-acetyl-D-glucosamine; N-Acetylisoniazid; N-acetylneuraminate; Adenine; Adenosine; Adenosylcobalamin; 2-Oxoglutarate; D-alanine; L-alanine; L-alanyl-L-aspartate; L-alanyl-L-glutamine; L-alanyl-L-glutamate; L-alanylglycine; L-alanyl-L-histidine; L-alanyl-L-leucine; L-alanyl-L-threonine; Allantoin; 7-Amino Nitrozepam; L-arabinose; Arabinotriose; Arbutin; L-arginine; L-aspartate; benzoate; Benzamide; calcium(2+); Cob(I)alamin; Cob(II)alamin; Cadmium; L-cysteinylglycine; Chloramphenicol; Cholate; Citrate; Chloride; Carbon dioxide; Co2+; L-Carnitine; cytosine; crotonobetaine; Cu2+; L-cysteine; Cytidine; Clonazepam; 2-deoxyadenosine; deoxycholic acid; Deoxycytidine; Gemcitabine; 2,2-Difluorodeoxyuridine; glycochenodeoxycholate; Deoxyguanosine; Deoxyinosine; Dimethyl sulfide; Dimethyl sulfoxide; Dopamine; 2-deoxy-D-ribose; Deoxyuridine; Ethanolamine; Ethanol; 5-Fluorocytosine; Fe2+; Fe3+; Ferrichrome; Formate; D-Fructose; L-Fucose 1-phosphate; L-fucose; Fumarate; D-Glucose 6-phosphate; D-Galactose; D-Galactarate; galactitol; D-Galacturonate; D-Glucosamine; gamma-butyrobetaine; glycolaldehyde; glycocholate; D-glucose; D-gluconate; D-glucarate(2-); D-glucuronate; L-glutamine; L-glutamate; Glycine; Glycyl-L-asparagine; Glycyl-L-aspartate; glycine betaine; Glycerol; Glycerol 3-phosphate; Gly-Cys; Glycyl-L-glutamine; Glycyl-L-glutamate; Glycylleucine; Glycyl-L-methionine; Glycylphenylalanine; Glycylproline; Glycyl-L-tyrosine; Guanosine; proton; Water; Hydrogen sulfide; Hexadecanoate (n-C16:0); Hg2+; L-histidine; Hypoxanthine; L-Idonate; L-isoleucine; myo-inositol; Inosine; Isoniazid; potassium; D-lactate; L-lactate; L-leucine; L-lysine; L-malate; Maltose; Maltohexaose; maltotriose; D-Mannose; D-Mannose 6-phosphate; mannotriose (beta-1,4); Melibiose; methanol; D-Methionine; L-methionine; L-methionyl-L-alanine; L-methionine-R-sulfoxide; L-Methionine Sulfoxide; magnesium; Mn2+; D-Mannitol; Menaquinone 8; Sodium; Nitrosochloramphenicol; Ammonium.

Boundary reactions, extracellular space, both ways: nickel; NMN; Nitrite; Nitrate; Nitrazepam, Benzalin, Neozepam; O2; Oxaloacetate; octadecanoate (n-C18:0); Ornithine; oxalate(2-); Lead; p-Cresol; L-phenylalanine; Protoheme; hydrogenphosphate; Pimelate; (R)-Pantothenate; Propionate; Diphosphate; Phenylpropanoate; L-proline; Putrescine; Pyruvate; D-ribose; L-Rhamnose; Salicin; D-glucitol; selenate; selenite; D-serine; L-serine; Siroheme; sulfate; Spermidine; Succinate; Sucrose; Taurine; taurocholate; taurochenodeoxycholate; Taurodeoxycholic acid; Thiamin; L-threonine; Thymidine; trimethylamine; Trimethylamine N-oxide; Trehalose; L-tryptophan; thiosulfate(2-); tetradecanoate (n-C14:0); L-tyrosine; uracil; Uridine; L-valine; Xanthine; xanthosine; aldehydo-D-xylose; Zinc.

Genes: SA15_RS08180, SA15_RS24440, SA15_RS24855, WP_000072046.1, SA15_RS24840, WP_000059093.1, SA15_RS08145, SA15_RS22005, SA15_RS13835, SA15_RS17655, SA15_RS29465, WP_001281271.1, SA15_RS23240, SA15_RS19010, WP_000918865.1, SA15_RS13955, WP_006810290.1, SA15_RS24845, SA15_RS26115, SA15_RS15995, SA15_RS10350, SA15_RS11100, SA15_RS26400, SA15_RS26370, SA15_RS23475, SA15_RS28020, SA15_RS08780, SA15_RS26190, SA15_RS26355, SA15_RS12550, SA15_RS26090, SA15_RS26450, SA15_RS15205, SA15_RS26365, SA15_RS14375, SA15_RS11570, SA15_RS26440, SA15_RS05855, SA15_RS11110, SA15_RS26375, SA15_RS22330, SA15_RS14570, SA15_RS14630, SA15_RS13360, SA15_RS08765, SA15_RS26445, SA15_RS09295, SA15_RS07470, SA15_RS26345, SA15_RS25560, SA15_RS26360, SA15_RS28225, SA15_RS19710, SA15_RS26295, WP_001285165.1, SA15_RS11585, SA15_RS21785, SA15_RS22335, SA15_RS26390, SA15_RS24055, SA15_RS15245, SA15_RS14635, SA15_RS26650, SA15_RS28235, SA15_RS21020, SA15_RS24045, SA15_RS26660, SA15_RS08760, SA15_RS26335, SA15_RS28230, SA15_RS26415, SA15_RS14575, SA15_RS09540, SA15_RS26340, SA15_RS26455, SA15_RS24835, SA15_RS12555, SA15_RS26395, SA15_RS26325, SA15_RS26425, SA15_RS14370, SA15_RS05275, SA15_RS08775, SA15_RS26385, SA15_RS26410, SA15_RS22010, SA15_RS10275, SA15_RS26420, SA15_RS26380, SA15_RS26430, SA15_RS13950, SA15_RS26665, SA15_RS10280, SA15_RS06555, SA15_RS08770, SA15_RS26405, SA15_RS26435, SA15_RS10610, SA15_RS27065, SA15_RS28220, SA15_RS13925, SA15_RS11580, SA15_RS28215, SA15_RS13960, WP_001120159.1, SA15_RS06655, SA15_RS20850, SA15_RS14300, WP_001031038.1, SA15_RS24830, WP_000239725.1, SA15_RS26330